One subsystem of AGORA2 Escherichia coli PA3, a genome-scale metabolic model of Escherichia coli PA3, version 2.01: 36 reactions and 22 genes.

reaction | equation | compartment | EC | gene rule | PMID
Ethanolamine ammonia-lyase | Ethanolamine -> Acetaldehyde + Ammonium | cytosol | 4.3.1.7 | ECPA3_RS09735 or ECPA3_RS09740 | -
glucosamine-1-phosphate N-acetyltransferase | Acetyl-CoA + D-Glucosamine 1-phosphate -> N-Acetyl-D-glucosamine 1-phosphate + CoA + H+ | cytosol | 2.3.1.157 | 1005488.3.4579_5_4.peg | -
glutamine synthetase (uaaAgld) | ATP + Ammonium + Undecaprenyl-diphospho-N-acetylmuramoyl-(N-acetylglucosamine)-L-alanyl-D-glutamyl-L-lysyl-D-alanyl-D-alanine -> ADP + H+ + phosphate + Undecaprenyl-diphospho-N-acetylmuramoyl-(N-acetylglucosamine)-L-alanyl-D-glutaminyl-L-lysyl-D-alanyl-D-alanine | cytosol | 6.3.1.2 | ECPA3_RS02780 | -
3-hydroxybutyryl-CoA dehydrogenase | 3-hydroxyadipyl-CoA + NAD+ -> 2 H+ + NADH + 3-Oxoadipyl-CoA | cytosol | 1.1.1.157 | - | -
Hexadecanoyl(palmitoyl)-glycerol-3-phosphate O-acyltransferase | Glycerol 3-phosphate + fa6coa,Iso-C16:0 CoA Isohexadecanoyl-CoA <-> 1-hexadecanoyl-sn-glycerol 3-phosphate + CoA | cytosol | - | ECPA3_RS01875 or (ECPA3_RS18375 and ECPA3_RS06840) | -
phosphoglucosamine mutase | D-Glucosamine 1-phosphate <-> D-Glucosamine 6-phosphate | cytosol | 5.4.2.10 | 1005488.3.3947_3.peg | -
Stearoyl-glycerol-3-phosphate O-acyltransferase | Glycerol 3-phosphate + Stearoyl-CoA (n-C18:0CoA) -> 1-octadecanoyl-sn-glycerol 3-phosphate + CoA | cytosol | - | ECPA3_RS01875 or (ECPA3_RS18375 and ECPA3_RS06840) | -
Tetradecanoyl-CoA(myristoyl)-glycerol-3-phosphate O-acyltransferase | Glycerol 3-phosphate + Tetradecanoyl-CoA (n-C14:0CoA) <-> 1-tetradecanoyl-sn-glycerol 3-phosphate + CoA | cytosol | - | ECPA3_RS01875 or (ECPA3_RS18375 and ECPA3_RS06840) | -
dTDP-4-amino-4,6-dideoxy-D-glucose transaminase | dTDP-4-dehydro-6-deoxy-alpha-D-glucose(2-) + L-glutamate -> 2-Oxoglutarate + dTDP-4-amino-4,6-dideoxy-D-galactose | cytosol | 2.6.1.59 | ECPA3_RS03145 | -
dTDP-4-amino-4,6-dideoxy-D-glucose acetyltransferase | Acetyl-CoA + dTDP-4-amino-4,6-dideoxy-D-galactose -> CoA + dTDP-4-acetamido-4,6-dideoxy-D-galactose + H+ | cytosol | 2.3.1.210 | ECPA3_RS03150 | -
DTDP-4-Dehydrorhamnose 3, 5-Epimerase | dTDP-4-dehydro-6-deoxy-alpha-D-glucose(2-) -> dTDP-4-dehydro-6-deoxy-L-mannose(2-) | cytosol | 5.1.3.13 | - | -
myristoyl-lipoteichoic acid synthesis (n=24), linked, N-acetylglucosamine substituted | Myristoyllipoteichoic acid (n=24), linked, unsubstituted + 24 UDP-N-acetyl-alpha-D-glucosamine(2-) <-> 24 H+ + Myristoyllipoteichoic acid (n=24), linked, N-acetyl-D-glucosamine + 24 UDP | cytosol | 2.7.8.- | ECPA3_RS03180 | -
palmitoyl-lipoteichoic acid synthesis (n=24), linked, N-acetylglucosamine substituted | Palmitoyllipoteichoic acid (n=24), linked, unsubstituted + 24 UDP-N-acetyl-alpha-D-glucosamine(2-) <-> 24 H+ + Palmitoyllipoteichoic acid (n=24), linked, N-acetyl-D-glucosamine + 24 UDP | cytosol | 2.7.8.- | ECPA3_RS03180 | -
stearoyl-lipoteichoic acid synthesis (n=24), linked, N-acetylglucosamine substituted | Stearoyllipoteichoic acid (n=24), linked, unsubstituted + 24 UDP-N-acetyl-alpha-D-glucosamine(2-) <-> 24 H+ + Stearoyllipoteichoic acid (n=24), linked, N-acetyl-D-glucosamine + 24 UDP | cytosol | 2.7.8.- | ECPA3_RS03180 | -
anteisopentadecanoyl-lipoteichoic acid synthesis (n=24), linked, N-acetylglucosamine substituted | Anteisopentadecanoyllipoteichoic acid (n=24), linked, unsubstituted + 24 UDP-N-acetyl-alpha-D-glucosamine(2-) <-> Anteisopentadecanoyllipoteichoic acid (n=24), linked, N-acetyl-D-glucosamine + 24 H+ + 24 UDP | cytosol | 2.7.8.- | ECPA3_RS03180 | -
anteisoheptadecanoyl-lipoteichoic acid synthesis (n=24), linked, N-acetylglucosamine substituted | Anteisoheptadecanoyllipoteichoic acid (n=24), linked, unsubstituted + 24 UDP-N-acetyl-alpha-D-glucosamine(2-) <-> Anteisoheptadecanoyllipoteichoic acid (n=24), linked, N-acetyl-D-glucosamine + 24 H+ + 24 UDP | cytosol | 2.7.8.- | ECPA3_RS03180 | -
isotetradecanoyl-lipoteichoic acid synthesis (n=24), linked, N-acetylglucosamine substituted | Isotetradecanoyllipoteichoic acid (n=24), linked, unsubstituted + 24 UDP-N-acetyl-alpha-D-glucosamine(2-) <-> 24 H+ + Isotetradecanoyllipoteichoic acid (n=24), linked, N-acetyl-D-glucosamine + 24 UDP | cytosol | 2.7.8.- | ECPA3_RS03180 | -
isopentadecanoyl-lipoteichoic acid synthesis (n=24), linked, N-acetylglucosamine substituted | Isopentadecanoyllipoteichoic acid (n=24), linked, unsubstituted + 24 UDP-N-acetyl-alpha-D-glucosamine(2-) <-> 24 H+ + Isopentadecanoyllipoteichoic acid (n=24), linked, N-acetyl-D-glucosamine + 24 UDP | cytosol | 2.7.8.- | ECPA3_RS03180 | -
isohexadecanoyl-lipoteichoic acid synthesis (n=24), linked, N-acetylglucosamine substituted | Isohexadecanoyllipoteichoic acid (n=24), linked, unsubstituted + 24 UDP-N-acetyl-alpha-D-glucosamine(2-) <-> 24 H+ + Isohexadecanoyllipoteichoic acid (n=24), linked, N-acetyl-D-glucosamine + 24 UDP | cytosol | 2.7.8.- | ECPA3_RS03180 | -
isoheptadecanoyl-lipoteichoic acid synthesis (n=24), linked, N-acetylglucosamine substituted | Isoheptadecanoyllipoteichoic acid (n=24), linked, unsubstituted + 24 UDP-N-acetyl-alpha-D-glucosamine(2-) <-> 24 H+ + Isoheptadecanoyllipoteichoic acid (n=24), linked, N-acetyl-D-glucosamine + 24 UDP | cytosol | 2.7.8.- | ECPA3_RS03180 | -
UDP-N-acetylenolpyruvoylglucosamine reductase | H+ + NADPH + UDP-N-acetyl-3-O-(1-carboxyvinyl)-D-glucosamine -> NADP+ + UDP-N-acetylmuramate | cytosol | 1.1.1.158 | ECPA3_RS02230 | -
UDP-N-acetylmuramoyl-L-alanine synthetase | L-alanine + ATP + UDP-N-acetylmuramate -> ADP + H+ + phosphate + UDP-N-acetylmuramoyl-L-alanine | cytosol | 6.3.2.8 | ECPA3_RS24030 | -
UDP-N-acetylmuramoyl-L-alanyl-D-glutamate synthetase | ATP + D-Glutamate + UDP-N-acetylmuramoyl-L-alanine -> ADP + H+ + phosphate + UDP-N-acetylmuramoyl-L-alanyl-D-glutamate | cytosol | 6.3.2.9 | ECPA3_RS24045 | -
UDP-N-acetylmuramoyl-L-alanyl-D-glutamyl-meso-2,6-diaminopimelate synthetase | meso-2,6-Diaminoheptanedioate + ATP + UDP-N-acetylmuramoyl-L-alanyl-D-glutamate -> ADP + H+ + phosphate + UDP-N-acetylmuramoyl-L-alanyl-D-gamma-glutamyl-meso-2,6-diaminopimelate | cytosol | 6.3.2.13 | ECPA3_RS24060 | -
UDP-N-acetylmuramoyl-L-alanyl-D-glutamyl-meso-2,6-diaminopimeloyl-D-alanyl-D-alanine synthetase | D-Alanyl-D-alanine + ATP + UDP-N-acetylmuramoyl-L-alanyl-D-gamma-glutamyl-meso-2,6-diaminopimelate -> ADP + H+ + phosphate + UDP-N-acetylmuramoyl-L-alanyl-D-glutamyl-meso-2,6-diaminopimeloyl-D-alanyl-D-alanine | cytosol | 6.3.2.15 | - | -
phospho-N-acetylmuramoyl-pentapeptide-transferase (meso-2,6-diaminopimelate) | Undecaprenyl phosphate + UDP-N-acetylmuramoyl-L-alanyl-D-glutamyl-meso-2,6-diaminopimeloyl-D-alanyl-D-alanine -> Undecaprenyl-diphospho-N-acetylmuramoyl-L-alanyl-D-glutamyl-meso-2,6-diaminopimeloyl-D-alanyl-D-alanine + UMP | cytosol | 2.7.8.13 | ECPA3_RS24050 | -
UDP-N-acetylglucosamine-N-acetylmuramyl-(pentapeptide)pyrophosphoryl-undecaprenol N-acetylglucosamine transferase | UDP-N-acetyl-alpha-D-glucosamine(2-) + Undecaprenyl-diphospho-N-acetylmuramoyl-L-alanyl-D-glutamyl-meso-2,6-diaminopimeloyl-D-alanyl-D-alanine -> H+ + Undecaprenyl-diphospho-N-acetylmuramoyl-(N-acetylglucosamine)-L-ala-D-glu-meso-2,6-diaminopimeloyl-D-ala-D-ala + UDP | cytosol | 2.4.1.227 | ECPA3_RS24035 | -
glutamine synthetase (uaagmda) | ATP + Ammonium + Undecaprenyl-diphospho-N-acetylmuramoyl-(N-acetylglucosamine)-L-ala-D-glu-meso-2,6-diaminopimeloyl-D-ala-D-ala -> ADP + H+ + phosphate + Undecaprenyl-diphospho-N-acetylmuramoyl-(N-acetylglucosamine)-L-alanyl-D-glutaminyl-meso-2,6-diaminopimeloyl-D-alanyl-D-alanine | cytosol | 6.3.1.2 | ECPA3_RS02780 | -
Peptidoglycan subunit synthesis | Peptidoglycan polymer (n-1 subunits) + H+ + Undecaprenyl-diphospho-N-acetylmuramoyl-(N-acetylglucosamine)-L-ala-D-glu-meso-2,6-diaminopimeloyl-D-ala-D-ala -> Peptidoglycan polymer (n subunits) + CO2 + Undecaprenyl diphosphate | cytosol | - | ECPA3_RS05375 or ECPA3_RS23760 | -
undecaprenyl-diphosphatase | H2O + Undecaprenyl diphosphate -> H+ + phosphate + Undecaprenyl phosphate | cytosol | 3.6.1.27 | ECPA3_RS06850 | -
UDP-N-acetylglucosamine:undecaprenylphosphate N-acetylglucosamine -1-phosphate transferase | UDP-N-acetyl-alpha-D-glucosamine(2-) + Undecaprenyl phosphate -> UMP + Undecaprenyl diphospho N-acetyl-glucosamine | cytosol | 2.7.8.33 | ECPA3_RS03180 | -
phospho-N-acetylmuramoyl-pentapeptide-transferase (gamma-glutamate) | UDP-N-acetylmuramoyl-L-alanyl-gamma-D-glutamyl-L-lysyl-D-alanyl-D-alanine + Undecaprenyl phosphate -> Undecaprenyl-diphospho-N-acetylmuramoyl-L-alanyl-gamma-D-glutamyl-L-lysyl-D-alanyl-D-alanine + UMP | cytosol | 2.7.8.13 | ECPA3_RS24050 | -
UDP-N-acetylglucosamine-N-acetylmuramyl-(pentapeptide)pyrophosphoryl-undecaprenol N-acetylglucosamine transferase | Undecaprenyl-diphospho-N-acetylmuramoyl-L-alanyl-gamma-D-glutamyl-L-lysyl-D-alanyl-D-alanine + UDP-N-acetyl-alpha-D-glucosamine(2-) -> H+ + Undecaprenyl-diphospho-N-acetylmuramoyl-(N-acetylglucosamine)-L-alanyl-gamma-D-glutamyl-L-lysyl-D-alanyl-D-alanine + UDP | cytosol | 2.4.1.227 | ECPA3_RS24035 | -
glutamine synthetase (uaaGgla) | ATP + Ammonium + Undecaprenyl-diphospho-N-acetylmuramoyl-(N-acetylglucosamine)-L-alanyl-gamma-D-glutamyl-L-lysyl-D-alanyl-D-alanine -> ADP + H+ + phosphate + Undecaprenyl-diphospho-N-acetylmuramoyl-(N-acetylglucosamine)-L-alanyl-D-isoglutaminyl-L-lysyl-D-alanyl-D-alanine | cytosol | 6.3.1.2 | ECPA3_RS02780 | -
Undecaprenyl diphosphate synthase | Farnesyl diphosphate + 8 Isopentenyl diphosphate -> 8 Diphosphate + Undecaprenyl diphosphate | cytosol | 2.5.1.31 | ECPA3_RS23645 | -
URFGTT | 2-Octaprenyl-6-methoxy-1,4-benzoquinone + S-Adenosyl-L-methionine -> 2-Octaprenyl-3-methyl-6-methoxy-1,4-benzoquinone + S-Adenosyl-L-homocysteine + H+ | cytosol | 2.1.1.- | 1005488.3.4672_13.peg | -

Genes: ECPA3_RS03180, ECPA3_RS09735, ECPA3_RS09740, 1005488.3.4579_5_4.peg, ECPA3_RS02780, ECPA3_RS01875, ECPA3_RS18375, ECPA3_RS06840, ECPA3_RS24050, ECPA3_RS05375, ECPA3_RS23760, 1005488.3.3947_3.peg, ECPA3_RS03150, ECPA3_RS03145, ECPA3_RS24060, ECPA3_RS24035, ECPA3_RS24045, ECPA3_RS24030, ECPA3_RS02230, ECPA3_RS06850, ECPA3_RS23645, 1005488.3.4672_13.peg

Subsystem: Cell wall biosynthesis